A KEGG organism pathway
Organism: Empedobacter brevis (Prokaryotes > Bacteria > Bacteroidota > Empedobacter) (part 2 of 6)
Genes are placed on KEGG's reference pathway by orthology. The organism may not use every step.

[Reaction sequence 14]
Step 4: Nicotinate D-ribonucleotide <=> Deamino-NAD+. ATP + Nicotinate D-ribonucleotide <=> Diphosphate + Deamino-NAD+ (R03005, EC 2.7.7.18). Catalysed by nicotinate-nucleotide adenylyltransferase: F0358_02955.
Step 5: Deamino-NAD+ <=> NAD+. ATP + Deamino-NAD+ + Ammonia <=> AMP + Diphosphate + NAD+ (R00189, EC 6.3.1.5). Catalysed by NAD+ synthase: nadE (F0358_06515).

[Reaction sequence 15]
Step 1: L-Valine <=> 3-Methyl-2-oxobutanoic acid. L-Valine + 2-Oxoglutarate <=> 3-Methyl-2-oxobutanoic acid + L-Glutamate (R01214, EC 2.6.1.42). Catalysed by branched-chain amino acid aminotransferase: F0358_01600, F0358_14555.
Step 2: 3-Methyl-2-oxobutanoic acid <=> 2-Dehydropantoate. 5,10-Methylenetetrahydrofolate + 3-Methyl-2-oxobutanoic acid + H2O <=> Tetrahydrofolate + 2-Dehydropantoate (R01226, EC 2.1.2.11). Catalysed by 3-methyl-2-oxobutanoate hydroxymethyltransferase: panB (F0358_02400).
Step 3: 2-Dehydropantoate <=> (R)-Pantoate. (R)-Pantoate + NADP+ <=> 2-Dehydropantoate + NADPH + H+ (R02472, EC 1.1.1.169). Catalysed by 2-dehydropantoate 2-reductase: F0358_05885.
Step 4: New starting compound: L-Aspartate <=> beta-Alanine. L-Aspartate <=> beta-Alanine + CO2 (R00489, EC 4.1.1.11). Catalysed by aspartate 1-decarboxylase: F0358_04320.
Step 5: (R)-Pantoate + beta-Alanine <=> Pantothenate. ATP + (R)-Pantoate + beta-Alanine <=> AMP + Diphosphate + Pantothenate (R02473, EC 6.3.2.1). Catalysed by pantoate--beta-alanine ligase: F0358_04315.

[Reaction sequence 16]
Step 1: D-Fructose 6-phosphate + D-Glyceraldehyde 3-phosphate <=> D-Erythrose 4-phosphate + D-Xylulose 5-phosphate (R01067, EC 2.2.1.1). Catalysed by transketolase: F0358_07965, F0358_07980.
Step 2: D-Erythrose 4-phosphate + D-Fructose 6-phosphate <=> Sedoheptulose 7-phosphate + D-Glyceraldehyde 3-phosphate. Sedoheptulose 7-phosphate + D-Glyceraldehyde 3-phosphate <=> D-Erythrose 4-phosphate + D-Fructose 6-phosphate (R08575, EC 2.2.1.2). Catalysed by transaldolase: fsa (F0358_14375).
Step 3: Sedoheptulose 7-phosphate + D-Glyceraldehyde 3-phosphate <=> D-Ribose 5-phosphate + D-Xylulose 5-phosphate (R01641, EC 2.2.1.1). Catalysed by transketolase: F0358_07965, F0358_07980.
Step 4: D-Xylulose 5-phosphate <=> D-Ribulose 5-phosphate. D-Ribulose 5-phosphate <=> D-Xylulose 5-phosphate (R01529, EC 5.1.3.1). Catalysed by ribulose-phosphate 3-epimerase: F0358_06820.
Step 5: D-Ribulose 5-phosphate <=> D-Ribose 5-phosphate. D-Ribose 5-phosphate <=> D-Ribulose 5-phosphate (R01056, EC 5.3.1.6). Catalysed by ribose 5-phosphate isomerase B: rpiB (F0358_04555).

[Reaction sequence 17]
Step 1: Pantothenate <=> D-4'-Phosphopantothenate. ATP + Pantothenate <=> ADP + D-4'-Phosphopantothenate (R03018, EC 2.7.1.33). Catalysed by type III pantothenate kinase: F0358_05305.
Step 2: D-4'-Phosphopantothenate <=> (R)-4'-Phosphopantothenoyl-L-cysteine. CTP + D-4'-Phosphopantothenate + L-Cysteine <=> CMP + Diphosphate + (R)-4'-Phosphopantothenoyl-L-cysteine (R04231, EC 6.3.2.5). Catalysed by phosphopantothenoylcysteine decarboxylase / phosphopantothenate---cysteine ligase: coaBC (F0358_12640).
Step 3: (R)-4'-Phosphopantothenoyl-L-cysteine <=> Pantetheine 4'-phosphate. (R)-4'-Phosphopantothenoyl-L-cysteine <=> Pantetheine 4'-phosphate + CO2 (R03269, EC 4.1.1.36). Catalysed by phosphopantothenoylcysteine decarboxylase / phosphopantothenate---cysteine ligase: coaBC.
Step 4: Pantetheine 4'-phosphate <=> Dephospho-CoA. ATP + Pantetheine 4'-phosphate <=> Diphosphate + Dephospho-CoA (R03035, EC 2.7.7.3). Catalysed by pantetheine-phosphate adenylyltransferase: coaD (F0358_08235).
Step 5: Dephospho-CoA <=> CoA. ATP + Dephospho-CoA <=> ADP + CoA (R00130, EC 2.7.1.24). Catalysed by dephospho-CoA kinase: F0358_02300.

[Reaction sequence 18]
Step 1: Pimeloyl-[acyl-carrier protein] <=> 8-Amino-7-oxononanoate. Pimeloyl-[acyl-carrier protein] + L-Alanine <=> 8-Amino-7-oxononanoate + Acyl-carrier protein + CO2 (R10124, EC 2.3.1.47). Catalysed by 8-amino-7-oxononanoate synthase: F0358_00390.
Step 2: New starting compound: Pimeloyl-CoA <=> 8-Amino-7-oxononanoate. Pimeloyl-CoA + L-Alanine <=> 8-Amino-7-oxononanoate + CoA + CO2 (R03210, EC 2.3.1.47). Catalysed by 8-amino-7-oxononanoate synthase: F0358_00390.
Step 3: 8-Amino-7-oxononanoate <=> 7,8-Diaminononanoate. S-Adenosyl-L-methionine + 8-Amino-7-oxononanoate <=> S-Adenosyl-4-methylthio-2-oxobutanoate + 7,8-Diaminononanoate (R03231, EC 2.6.1.62). Catalysed by adenosylmethionine---8-amino-7-oxononanoate aminotransferase: bioA (F0358_00375).
Step 4: 7,8-Diaminononanoate <=> Dethiobiotin. ATP + 7,8-Diaminononanoate + CO2 <=> ADP + Orthophosphate + Dethiobiotin (R03182, EC 6.3.3.3). Catalysed by dethiobiotin synthetase: bioD (F0358_00385).
Step 5: Dethiobiotin <=> Biotin. Dethiobiotin + Sulfur donor + 2 S-Adenosyl-L-methionine + 2 e- + 2 H+ <=> Biotin + 2 L-Methionine + 2 5'-Deoxyadenosine (R01078, EC 2.8.1.6). Catalysed by biotin synthase: bioB (F0358_00380).

[Reaction sequence 19]
Step 1: L-Methionine <=> S-Adenosyl-L-methionine. Orthophosphate + Diphosphate + S-Adenosyl-L-methionine <=> ATP + L-Methionine + H2O (R00177, EC 2.5.1.6). Catalysed by S-adenosylmethionine synthetase: F0358_11575.
Step 2: S-Adenosyl-L-methionine <=> S-Adenosyl-L-homocysteine. S-Adenosyl-L-methionine + DNA cytosine <=> S-Adenosyl-L-homocysteine + 5-Methylcytosine in DNA (R04858, EC 2.1.1.37). Catalysed by DNA (cytosine-5)-methyltransferase 1: F0358_13175.
Step 3: S-Adenosyl-L-homocysteine <=> L-Homocysteine. S-Adenosyl-L-homocysteine + H2O <=> Adenosine + L-Homocysteine (R00192, EC 3.13.2.1). Catalysed by adenosylhomocysteinase: F0358_02765.
Step 4: L-Serine + L-Homocysteine <=> L-Cystathionine. L-Serine + L-Homocysteine <=> L-Cystathionine + H2O (R01290, EC 4.2.1.22). Catalysed by cystathionine beta-synthase: F0358_00585, F0358_08915.

[Reaction sequence 20]
Step 1: IMP <=> N6-(1,2-Dicarboxyethyl)-AMP. GTP + IMP + L-Aspartate <=> GDP + Orthophosphate + N6-(1,2-Dicarboxyethyl)-AMP (R01135, EC 6.3.4.4). Catalysed by adenylosuccinate synthase: F0358_16425.
Step 2: N6-(1,2-Dicarboxyethyl)-AMP <=> AMP. N6-(1,2-Dicarboxyethyl)-AMP <=> Fumarate + AMP (R01083, EC 4.3.2.2). Catalysed by adenylosuccinate lyase: F0358_16435.
Step 3: AMP <=> ADP. ATP + AMP <=> 2 ADP (R00127, EC 2.7.4.3). Catalysed by adenylate kinase: F0358_07890.
Step 4: ADP <=> ATP. ATP + NDP <=> ADP + Nucleoside triphosphate (R00331, EC 2.7.4.6). Catalysed by nucleoside-diphosphate kinase: F0358_03060.

[Reaction sequence 21]
Step 1: D-Ribulose 5-phosphate <=> D-Arabinose 5-phosphate. D-Arabinose 5-phosphate <=> D-Ribulose 5-phosphate (R01530, EC 5.3.1.13). Catalysed by arabinose-5-phosphate isomerase: F0358_07080.
Step 2: D-Arabinose 5-phosphate <=> 3-Deoxy-D-manno-octulosonate 8-phosphate. 3-Deoxy-D-manno-octulosonate 8-phosphate + Orthophosphate <=> Phosphoenolpyruvate + D-Arabinose 5-phosphate + H2O (R03254, EC 2.5.1.55). Catalysed by 2-dehydro-3-deoxyphosphooctonate aldolase (KDO 8-P synthase): kdsA (F0358_07875).
Step 3: 3-Deoxy-D-manno-octulosonate 8-phosphate <=> 3-Deoxy-D-manno-octulosonate. 3-Deoxy-D-manno-octulosonate 8-phosphate + H2O <=> 3-Deoxy-D-manno-octulosonate + Orthophosphate (R03350, EC 3.1.3.45). Catalysed by 3-deoxy-D-manno-octulosonate 8-phosphate phosphatase (KDO 8-P phosphatase): F0358_02965.
Step 4: 3-Deoxy-D-manno-octulosonate <=> CMP-3-deoxy-D-manno-octulosonate. CTP + 3-Deoxy-D-manno-octulosonate <=> Diphosphate + CMP-3-deoxy-D-manno-octulosonate (R03351, EC 2.7.7.38). Catalysed by 3-deoxy-manno-octulosonate cytidylyltransferase (CMP-KDO synthetase): kdsB (F0358_07350).

[Reaction sequence 22 (genes listed for only part of it)]
Step 1: L-Histidine <=> Urocanate. L-Histidine <=> Urocanate + Ammonia (R01168, EC 4.3.1.3). Catalysed by histidine ammonia-lyase: hutH (F0358_06640), F0358_16745.
Step 2: Urocanate <=> 4-Imidazolone-5-propanoate. 4-Imidazolone-5-propanoate <=> Urocanate + H2O (R02914, EC 4.2.1.49). Catalysed by urocanate hydratase: F0358_06625.
Step 3: 4-Imidazolone-5-propanoate <=> N-Formimino-L-glutamate. 4-Imidazolone-5-propanoate + H2O <=> N-Formimino-L-glutamate (R02288, EC 3.5.2.7). Catalysed by imidazolonepropionase: F0358_08660.
Step 4: N-Formimino-L-glutamate <=> N-Formyl-L-glutamate. Reaction R02286. No gene is listed for this step.
Step 5: N-Formyl-L-glutamate <=> L-Glutamate. Reaction R00525. No gene is listed for this step.
  Alternative to steps 4-5: N-Formimino-L-glutamate <=> L-Glutamate. N-Formimino-L-glutamate + H2O <=> L-Glutamate + Formamide (R02285, EC 3.5.3.8). Catalysed by formiminoglutamase: hutG (F0358_06795).

[Reaction sequence 23]
Step 1: Glycine + Lipoylprotein <=> [Protein]-S8-aminomethyldihydrolipoyllysine + CO2 (R03425, EC 1.4.4.2). Catalysed by glycine cleavage system P protein (glycine dehydrogenase): gcvP (F0358_01015).
Step 2: [Protein]-S8-aminomethyldihydrolipoyllysine + Tetrahydrofolate <=> Dihydrolipoylprotein + 5,10-Methylenetetrahydrofolate + Ammonia (R04125, EC 2.1.2.10). Catalysed by glycine cleavage system T protein (aminomethyltransferase): gcvT (F0358_08075).
Step 3: Dihydrolipoylprotein <=> Lipoylprotein. Dihydrolipoylprotein + NAD+ <=> Lipoylprotein + NADH + H+ (R03815, EC 1.8.1.4). Catalysed by dihydrolipoyl dehydrogenase: lpdA.
Step 4: From the substrate of step 2: Glycine + Tetrahydrofolate <=> Ammonia + 5,10-Methylenetetrahydrofolate. Glycine + Tetrahydrofolate + NAD+ <=> 5,10-Methylenetetrahydrofolate + Ammonia + CO2 + NADH + H+ (R01221, EC 1.4.1.27). Catalysed by glycine cleavage system P protein (glycine dehydrogenase): gcvP; dihydrolipoyl dehydrogenase: lpdA; glycine cleavage system T protein (aminomethyltransferase): gcvT; glycine cleavage system H protein: gcvH (F0358_06505).

[Reaction sequence 24]
Step 1: 3-Methyl-2-oxobutanoic acid + Acetyl-CoA <=> alpha-Isopropylmalate. alpha-Isopropylmalate + CoA <=> Acetyl-CoA + 3-Methyl-2-oxobutanoic acid + H2O (R01213, EC 2.3.3.13). Catalysed by 2-isopropylmalate synthase: F0358_07585.
Step 2: alpha-Isopropylmalate => (2R,3S)-3-Isopropylmalate. alpha-Isopropylmalate <=> 2-Isopropylmaleate + H2O (R03968, EC 4.2.1.33). Catalysed by 3-isopropylmalate/(R)-2-methylmalate dehydratase large subunit: leuC (F0358_07590); 3-isopropylmalate/(R)-2-methylmalate dehydratase small subunit: leuD (F0358_07595). Then: (2R,3S)-3-Isopropylmalate <=> 2-Isopropylmaleate + H2O (R04001, EC 4.2.1.33). Catalysed by 3-isopropylmalate/(R)-2-methylmalate dehydratase large subunit: leuC; 3-isopropylmalate/(R)-2-methylmalate dehydratase small subunit: leuD.
Step 3: (2R,3S)-3-Isopropylmalate <=> 4-Methyl-2-oxopentanoate. (2R,3S)-3-Isopropylmalate + NAD+ <=> (2S)-2-Isopropyl-3-oxosuccinate + NADH + H+ (R04426, EC 1.1.1.85). Catalysed by 3-isopropylmalate dehydrogenase: leuB (F0358_07600). Then: 4-Methyl-2-oxopentanoate + CO2 <=> (2S)-2-Isopropyl-3-oxosuccinate (R01652). Non-enzymatic.

[Reaction sequence 25 (genes listed for only part of it)]
Step 1: Acetyl-CoA <=> Malonyl-CoA. ATP + Acetyl-CoA + HCO3- <=> ADP + Orthophosphate + Malonyl-CoA (R00742, EC 6.4.1.2). Catalysed by acetyl-CoA carboxylase, biotin carboxylase subunit: accC (F0358_08490); acetyl-CoA carboxylase carboxyl transferase subunit alpha: F0358_16935; acetyl-CoA carboxylase carboxyl transferase subunit beta: accD (F0358_07800); acetyl-CoA carboxylase biotin carboxyl carrier protein: accB (F0358_08495).
Step 2: Malonyl-CoA <=> Malonyl-[acyl-carrier protein]. Malonyl-CoA + Acyl-carrier protein <=> CoA + Malonyl-[acyl-carrier protein] (R01626, EC 2.3.1.39). Catalysed by [acyl-carrier-protein] S-malonyltransferase: fabD (F0358_09820).
Step 3: From the substrate of step 1: Acetyl-CoA <=> Acetyl-[acyl-carrier protein]. Reaction R01624. No gene is listed for this step.
Step 4: Acetyl-[acyl-carrier protein] + Malonyl-[acyl-carrier protein] <=> Acetoacetyl-[acp]. Reaction R04355 (F0358_16670, F0358_16730, fabF, F0358_16655), as in step 1 of reaction sequence 1.
  Alternative to steps 3-4: Acetyl-CoA + Malonyl-[acyl-carrier protein] <=> Acetoacetyl-[acp]. Acetyl-CoA + Malonyl-[acyl-carrier protein] <=> Acetoacetyl-[acp] + CoA + CO2 (R10707, EC 2.3.1.180). Catalysed by 3-oxoacyl-[acyl-carrier-protein] synthase III: F0358_04980, F0358_08815, F0358_10435, F0358_12135, F0358_14335, F0358_16710.

[Reaction sequence 26]
Step 1: D-Glucose 1-phosphate <=> dTDP-glucose. dTTP + D-Glucose 1-phosphate <=> Diphosphate + dTDP-glucose (R02328, EC 2.7.7.24). Catalysed by glucose-1-phosphate thymidylyltransferase: F0358_03955, rfbA (F0358_04230).
Step 2: dTDP-glucose <=> dTDP-4-oxo-6-deoxy-D-glucose. dTDP-glucose <=> dTDP-4-oxo-6-deoxy-D-glucose + H2O (R06513, EC 4.2.1.46). Catalysed by dTDP-glucose 4,6-dehydratase: rfbB (F0358_02390), rfbB (F0358_04215).
Step 3: dTDP-4-oxo-6-deoxy-D-glucose <=> dTDP-4-dehydro-beta-L-rhamnose (R06514, EC 5.1.3.13). Catalysed by dTDP-4-dehydrorhamnose 3,5-epimerase: rfbC (F0358_04235).
Step 4: dTDP-4-dehydro-beta-L-rhamnose <=> dTDP-L-rhamnose. dTDP-L-rhamnose + NADP+ <=> dTDP-4-dehydro-beta-L-rhamnose + NADPH + H+ (R02777, EC 1.1.1.133). Catalysed by dTDP-4-dehydrorhamnose reductase: rfbD (F0358_03840).

[Reaction sequence 27]
Step 1: Octanoyl-[acp] <=> [Lipoyl-carrier protein E2]-N6-octanoyl-L-lysine. Octanoyl-[acp] + Lipoyl-carrier protein E2 <=> [Lipoyl-carrier protein E2]-N6-octanoyl-L-lysine + Acyl-carrier protein (R12427, EC 2.3.1.181). Catalysed by lipoyl(octanoyl) transferase: lipB (F0358_14725).
Step 2: [Lipoyl-carrier protein E2]-N6-octanoyl-L-lysine <=> Enzyme N6-(dihydrolipoyl)lysine. [Lipoyl-carrier protein E2]-N6-octanoyl-L-lysine + [Fe-S] cluster scaffold protein carrying a [4Fe-4S]2+ cluster + 2 S-Adenosyl-L-methionine + 2 Reduced [2Fe-2S] ferredoxin + 8 H+ <=> Enzyme N6-(dihydrolipoyl)lysine + [Fe-S] cluster scaffold protein + 2 Hydrogen sulfide + 4 Fe2+ + 2 L-Methionine + 2 5'-Deoxyadenosine + 2 Oxidized [2Fe-2S] ferredoxin (R12423, EC 2.8.1.8). Catalysed by lipoyl synthase: lipA (F0358_08150).
Step 3: From the substrate of step 1: Octanoyl-[acp] <=> [Glycine cleavage system H]-N6-octanoyl-L-lysine. Octanoyl-[acp] + Glycine cleavage system H <=> [Glycine cleavage system H]-N6-octanoyl-L-lysine + Acyl-carrier protein (R12428, EC 2.3.1.181). Catalysed by lipoyl(octanoyl) transferase: lipB.
Step 4: [Glycine cleavage system H]-N6-octanoyl-L-lysine <=> Dihydrolipoylprotein. [Glycine cleavage system H]-N6-octanoyl-L-lysine + [Fe-S] cluster scaffold protein carrying a [4Fe-4S]2+ cluster + 2 S-Adenosyl-L-methionine + 2 Reduced [2Fe-2S] ferredoxin + 8 H+ <=> Dihydrolipoylprotein + [Fe-S] cluster scaffold protein + 2 Hydrogen sulfide + 4 Fe2+ + 2 L-Methionine + 2 5'-Deoxyadenosine + 2 Oxidized [2Fe-2S] ferredoxin (R12424, EC 2.8.1.8). Catalysed by lipoyl synthase: lipA.

[Reaction sequence 28]
Step 1: 5-(2-Hydroxyethyl)-4-methylthiazole <=> 4-Methyl-5-(2-phosphooxyethyl)thiazole. ATP + 5-(2-Hydroxyethyl)-4-methylthiazole <=> ADP + 4-Methyl-5-(2-phosphooxyethyl)thiazole (R04448, EC 2.7.1.50). Catalysed by hydroxyethylthiazole kinase: thiM (F0358_01930).
Step 2: New starting compound: 4-Amino-5-hydroxymethyl-2-methylpyrimidine <=> 4-Amino-2-methyl-5-(phosphooxymethyl)pyrimidine. ATP + 4-Amino-5-hydroxymethyl-2-methylpyrimidine <=> ADP + 4-Amino-2-methyl-5-(phosphooxymethyl)pyrimidine (R03471, EC 2.7.1.49). Catalysed by hydroxymethylpyrimidine/phosphomethylpyrimidine kinase: thiD (F0358_01940).
Step 3: 4-Amino-2-methyl-5-(phosphooxymethyl)pyrimidine <=> 4-Amino-5-hydroxymethyl-2-methylpyrimidine diphosphate. ATP + 4-Amino-2-methyl-5-(phosphooxymethyl)pyrimidine <=> ADP + 4-Amino-5-hydroxymethyl-2-methylpyrimidine diphosphate (R04509, EC 2.7.4.7). Catalysed by hydroxymethylpyrimidine/phosphomethylpyrimidine kinase: thiD.
Step 4: 4-Amino-5-hydroxymethyl-2-methylpyrimidine diphosphate + 4-Methyl-5-(2-phosphooxyethyl)thiazole <=> Thiamin monophosphate. 4-Amino-5-hydroxymethyl-2-methylpyrimidine diphosphate + 4-Methyl-5-(2-phosphooxyethyl)thiazole <=> Diphosphate + Thiamin monophosphate (R03223, EC 2.5.1.3). Catalysed by thiamine-phosphate pyrophosphorylase: thiE (F0358_01935).

[Reaction sequence 29]
Step 1: UDP-N-acetyl-alpha-D-glucosamine <=> UDP-N-acetyl-2-amino-2-deoxy-D-glucuronate. UDP-N-acetyl-alpha-D-glucosamine + 2 NAD+ + H2O <=> UDP-N-acetyl-2-amino-2-deoxy-D-glucuronate + 2 NADH + 2 H+ (R00421, EC 1.1.1.136). Catalysed by UDP-N-acetyl-D-glucosamine/UDP-N-acetyl-D-galactosamine dehydrogenase: F0358_04220.
Step 2: UDP-N-acetyl-2-amino-2-deoxy-D-glucuronate <=> UDP-N-acetyl-D-galactosaminuronic acid (R08706, EC 5.1.3.45). Catalysed by UDP-N-acetylglucosamine/UDP-N-acetyl-alpha-D-glucosaminouronate 4-epimerase: F0358_04225.
Step 3: From the substrate of step 1: UDP-N-acetyl-alpha-D-glucosamine <=> UDP-N-acetyl-D-galactosamine (R00418, EC 5.1.3.7). Catalysed by UDP-N-acetylglucosamine/UDP-N-acetyl-alpha-D-glucosaminouronate 4-epimerase: F0358_04225.
Step 4: UDP-N-acetyl-D-galactosamine <=> UDP-N-acetyl-D-galactosaminuronic acid. UDP-N-acetyl-D-galactosamine + 2 NAD+ + H2O <=> UDP-N-acetyl-D-galactosaminuronic acid + 2 NADH + 2 H+ (R06894, EC 1.1.1.-). Catalysed by UDP-N-acetyl-D-glucosamine/UDP-N-acetyl-D-galactosamine dehydrogenase: F0358_04220.

[Reaction sequence 30]
Step 1: Dimethylallyl diphosphate + Isopentenyl diphosphate <=> Geranyl diphosphate. Dimethylallyl diphosphate + Isopentenyl diphosphate <=> Diphosphate + Geranyl diphosphate (R01658, EC 2.5.1.1). Catalysed by geranylgeranyl diphosphate synthase, type II: F0358_16010.
Step 2: Geranyl diphosphate + Isopentenyl diphosphate <=> trans,trans-Farnesyl diphosphate. Geranyl diphosphate + Isopentenyl diphosphate <=> Diphosphate + trans,trans-Farnesyl diphosphate (R02003, EC 2.5.1.10). Catalysed by geranylgeranyl diphosphate synthase, type II: F0358_16010.
Step 3: trans,trans-Farnesyl diphosphate + Isopentenyl diphosphate <=> Geranylgeranyl diphosphate. trans,trans-Farnesyl diphosphate + Isopentenyl diphosphate <=> Diphosphate + Geranylgeranyl diphosphate (R02061, EC 2.5.1.29). Catalysed by geranylgeranyl diphosphate synthase, type II: F0358_16010.

[Reaction sequence 31]
Step 1: Phosphatidate <=> CDP-diacylglycerol. CTP + Phosphatidate <=> Diphosphate + CDP-diacylglycerol (R01799, EC 2.7.7.41). Catalysed by phosphatidate cytidylyltransferase: F0358_08020.
Step 2: CDP-diacylglycerol <=> Phosphatidylserine. CDP-diacylglycerol + L-Serine <=> CMP + Phosphatidylserine (R01800, EC 2.7.8.8). Catalysed by CDP-diacylglycerol---serine O-phosphatidyltransferase: F0358_12695.
Step 3: Phosphatidylserine <=> Phosphatidylethanolamine. Phosphatidylserine <=> Phosphatidylethanolamine + CO2 (R02055, EC 4.1.1.65). Catalysed by phosphatidylserine decarboxylase: F0358_08015.

[Reaction sequence 32]
Step 1: D-Fructose 6-phosphate <=> D-Mannose 6-phosphate. D-Mannose 6-phosphate <=> D-Fructose 6-phosphate (R00772, EC 5.3.1.8). Catalysed by mannose-6-phosphate isomerase: F0358_04110.
Step 2: D-Mannose 6-phosphate <=> D-Mannose 1-phosphate (R01818, EC 5.4.2.8). Catalysed by phosphomannomutase: glmM (F0358_02115).
Step 3: D-Mannose 1-phosphate <=> GDP-mannose. GTP + D-Mannose 1-phosphate <=> Diphosphate + GDP-mannose (R00885, EC 2.7.7.13). Catalysed by mannose-1-phosphate guanylyltransferase: F0358_03010, F0358_04250.

[Reaction sequence 33]
Step 1: L-Serine <=> O-Acetyl-L-serine. L-Serine + Acetyl-CoA <=> O-Acetyl-L-serine + CoA (R00586, EC 2.3.1.30). Catalysed by serine O-acetyltransferase: F0358_02175, F0358_05415.
Step 2: O-Acetyl-L-serine + Hydrogen sulfide <=> L-Cysteine. O-Acetyl-L-serine + Hydrogen sulfide <=> L-Cysteine + Acetate (R00897, EC 2.5.1.47). Catalysed by cysteine synthase: cysK (F0358_05410).

[Reaction sequence 34]
Step 1: L-Proline <=> (S)-1-Pyrroline-5-carboxylate. L-Proline + Quinone <=> (S)-1-Pyrroline-5-carboxylate + Hydroquinone (R01253, EC 1.5.5.2). Catalysed by proline dehydrogenase: F0358_16270.
Step 2: (S)-1-Pyrroline-5-carboxylate <=> L-Glutamate 5-semialdehyde. L-Glutamate 5-semialdehyde <=> (S)-1-Pyrroline-5-carboxylate + H2O (R03314). Non-enzymatic.
Step 3: L-Glutamate 5-semialdehyde <=> L-Glutamate. L-Glutamate 5-semialdehyde + NADP+ + H2O <=> L-Glutamate + NADPH + H+ (R13148, EC 1.2.1.88). Catalysed by 1-pyrroline-5-carboxylate dehydrogenase: pruA (F0358_02615).

[Reaction sequence 35]
Step 1: UDP-glucose <=> UDP-glucuronate. UDP-glucose + H2O + 2 NAD+ <=> UDP-glucuronate + 2 NADH + 2 H+ (R00286, EC 1.1.1.22). Catalysed by UDPglucose 6-dehydrogenase: F0358_02395.
Step 2: UDP-glucuronate <=> UDP-D-galacturonate (R01385, EC 5.1.3.6). Catalysed by UDP-glucuronate 4-epimerase: F0358_04240.

[Reaction sequence 36]
Step 1: Pyruvate <=> (S)-2-Acetolactate. (S)-2-Acetolactate + CO2 <=> 2 Pyruvate (R00226, EC 2.2.1.6). Catalysed by acetolactate synthase I/II/III large subunit: ilvB (F0358_05090).
Step 2: (S)-2-Acetolactate <=> 3-Hydroxy-3-methyl-2-oxobutanoic acid (R05071, EC 1.1.1.86). Catalysed by ketol-acid reductoisomerase: ilvC (F0358_05080).
Step 3: 3-Hydroxy-3-methyl-2-oxobutanoic acid => (R)-2,3-Dihydroxy-3-methylbutanoate. (R)-2,3-Dihydroxy-3-methylbutanoate + NADP+ <=> 3-Hydroxy-3-methyl-2-oxobutanoic acid + NADPH + H+ (R04440, EC 1.1.1.86). Catalysed by ketol-acid reductoisomerase: ilvC.
  Alternative to steps 2-3: (S)-2-Acetolactate => (R)-2,3-Dihydroxy-3-methylbutanoate. (R)-2,3-Dihydroxy-3-methylbutanoate + NADP+ <=> (S)-2-Acetolactate + NADPH + H+ (R04439, EC 1.1.1.86). Catalysed by ketol-acid reductoisomerase: ilvC.
Step 4: (R)-2,3-Dihydroxy-3-methylbutanoate <=> 3-Methyl-2-oxobutanoic acid. (R)-2,3-Dihydroxy-3-methylbutanoate <=> 3-Methyl-2-oxobutanoic acid + H2O (R04441, EC 4.2.1.9). Catalysed by dihydroxy-acid dehydratase: ilvD (F0358_05095).
Step 5: 3-Methyl-2-oxobutanoic acid <=> L-Valine. Reaction R01214 (F0358_01600, F0358_14555), as in step 1 of reaction sequence 15.
Step 6: New starting compound: 2-Oxobutanoate <=> (S)-2-Aceto-2-hydroxybutanoate. Pyruvate + 2-Oxobutanoate <=> (S)-2-Aceto-2-hydroxybutanoate + CO2 (R08648, EC 2.2.1.6). Catalysed by acetolactate synthase I/II/III large subunit: ilvB.
Step 7: (S)-2-Aceto-2-hydroxybutanoate <=> (R)-3-Hydroxy-3-methyl-2-oxopentanoate (R05069, EC 1.1.1.86). Catalysed by ketol-acid reductoisomerase: ilvC.
Step 8: (R)-3-Hydroxy-3-methyl-2-oxopentanoate => (R)-2,3-Dihydroxy-3-methylpentanoate. (R)-2,3-Dihydroxy-3-methylpentanoate + NADP+ <=> (R)-3-Hydroxy-3-methyl-2-oxopentanoate + NADPH + H+ (R05068, EC 1.1.1.86). Catalysed by ketol-acid reductoisomerase: ilvC.
Step 9: (R)-2,3-Dihydroxy-3-methylpentanoate <=> (S)-3-Methyl-2-oxopentanoic acid. (R)-2,3-Dihydroxy-3-methylpentanoate <=> (S)-3-Methyl-2-oxopentanoic acid + H2O (R05070, EC 4.2.1.9). Catalysed by dihydroxy-acid dehydratase: ilvD.
Step 10: (S)-3-Methyl-2-oxopentanoic acid <=> L-Isoleucine. L-Isoleucine + 2-Oxoglutarate <=> (S)-3-Methyl-2-oxopentanoic acid + L-Glutamate (R02199, EC 2.6.1.42). Catalysed by branched-chain amino acid aminotransferase: F0358_01600, F0358_14555.

[Reaction sequence 37 (genes listed for only part of it)]
Step 1: GTP <=> Formamidopyrimidine nucleoside triphosphate. GTP + H2O <=> Formamidopyrimidine nucleoside triphosphate (R00428, EC 3.5.4.16). Catalysed by GTP cyclohydrolase IA: folE (F0358_06645).
Step 2: Formamidopyrimidine nucleoside triphosphate <=> 2,5-Diaminopyrimidine nucleoside triphosphate. Formamidopyrimidine nucleoside triphosphate + H2O <=> 2,5-Diaminopyrimidine nucleoside triphosphate + Formate (R05046, EC 3.5.4.16). Catalysed by GTP cyclohydrolase IA: folE.
Step 3: 2,5-Diaminopyrimidine nucleoside triphosphate <=> 2,5-Diamino-6-(5'-triphosphoryl-3',4'-trihydroxy-2'-oxopentyl)-amino-4-oxopyrimidine (R05048, EC 3.5.4.16). Catalysed by GTP cyclohydrolase IA: folE.
Step 4: 2,5-Diamino-6-(5'-triphosphoryl-3',4'-trihydroxy-2'-oxopentyl)-amino-4-oxopyrimidine <=> 7,8-Dihydroneopterin 3'-triphosphate. 7,8-Dihydroneopterin 3'-triphosphate + H2O <=> 2,5-Diamino-6-(5'-triphosphoryl-3',4'-trihydroxy-2'-oxopentyl)-amino-4-oxopyrimidine (R04639, EC 3.5.4.16). Catalysed by GTP cyclohydrolase IA: folE.
Step 5: 7,8-Dihydroneopterin 3'-triphosphate <=> Dihydroneopterin phosphate. Reaction R04638. No gene is listed for this step.
Step 6: Dihydroneopterin phosphate <=> 7,8-Dihydroneopterin. Reaction R04621. No gene is listed for this step.
Step 7: 7,8-Dihydroneopterin <=> 6-(Hydroxymethyl)-7,8-dihydropterin. 7,8-Dihydroneopterin <=> Glycolaldehyde + 6-(Hydroxymethyl)-7,8-dihydropterin (R03504, EC 4.1.2.25). Catalysed by 7,8-dihydroneopterin aldolase/epimerase/oxygenase: folB (F0358_05645).
Step 8: 6-(Hydroxymethyl)-7,8-dihydropterin <=> 6-Hydroxymethyl-7,8-dihydropterin diphosphate. ATP + 6-(Hydroxymethyl)-7,8-dihydropterin <=> AMP + 6-Hydroxymethyl-7,8-dihydropterin diphosphate (R03503, EC 2.7.6.3). Catalysed by 2-amino-4-hydroxy-6-hydroxymethyldihydropteridine diphosphokinase: folK (F0358_08425).
Step 9: From the product of step 7: 6-(Hydroxymethyl)-7,8-dihydropterin <=> Dihydropteroate. 6-(Hydroxymethyl)-7,8-dihydropterin + 4-Aminobenzoate <=> Dihydropteroate + H2O (R03066, EC 2.5.1.15). Catalysed by dihydropteroate synthase: folP (F0358_01585).
Step 10: From the product of step 8: 6-Hydroxymethyl-7,8-dihydropterin diphosphate <=> Dihydropteroate. 6-Hydroxymethyl-7,8-dihydropterin diphosphate + 4-Aminobenzoate <=> Diphosphate + Dihydropteroate (R03067, EC 2.5.1.15). Catalysed by dihydropteroate synthase: folP.
Step 11: Dihydropteroate <=> Dihydrofolate. ATP + Dihydropteroate + L-Glutamate <=> ADP + Orthophosphate + Dihydrofolate (R02237, EC 6.3.2.12, 6.3.2.17). Catalysed by dihydrofolate synthase / folylpolyglutamate synthase: F0358_06755.
Step 12: Dihydrofolate <=> Tetrahydrofolate. Tetrahydrofolate + NAD+ <=> Dihydrofolate + NADH + H+ (R00936, EC 1.5.1.3). Catalysed by dihydrofolate reductase: F0358_07110. Alternatively: Tetrahydrofolate + NADP+ <=> Dihydrofolate + NADPH + H+ (R00939, EC 1.5.1.3). Catalysed by dihydrofolate reductase: F0358_07110.

[Reaction sequence 38 (genes listed for only part of it)]
Step 1: alpha-D-Glucose <=> alpha-D-Glucose 6-phosphate. Reaction R01786 or R02189 or R09085. No gene is listed for this step.
Step 2: alpha-D-Glucose 6-phosphate <=> D-Fructose 6-phosphate (R13199, EC 5.3.1.9). Catalysed by glucose-6-phosphate isomerase: F0358_04020.
Step 3: D-Fructose 6-phosphate <=> D-Fructose 1,6-bisphosphate. ATP + D-Fructose 6-phosphate <=> ADP + D-Fructose 1,6-bisphosphate (R00756, EC 2.7.1.11). Catalysed by 6-phosphofructokinase 1: pfkA (F0358_11030).
Step 4: D-Fructose 1,6-bisphosphate <=> Glycerone phosphate + D-Glyceraldehyde 3-phosphate. Reaction R01068 (fbaA), as in step 7 of reaction sequence 8.
Step 5: Glycerone phosphate <=> D-Glyceraldehyde 3-phosphate. Reaction R01015 (F0358_01565), as in step 6 of reaction sequence 8.
Step 6: D-Glyceraldehyde 3-phosphate <=> 3-Phospho-D-glyceroyl phosphate. Reaction R01061 (F0358_00870, gap), as in step 5 of reaction sequence 8.
Step 7: 3-Phospho-D-glyceroyl phosphate <=> 3-Phospho-D-glycerate. Reaction R01512 (F0358_04560), as in step 4 of reaction sequence 8.
Step 8: 3-Phospho-D-glycerate <=> 2-Phospho-D-glycerate. Reaction R01518 (F0358_07070), as in step 3 of reaction sequence 8.
Step 9: 2-Phospho-D-glycerate <=> Phosphoenolpyruvate. Reaction R00658 (F0358_01070), as in step 2 of reaction sequence 8.
Step 10: Phosphoenolpyruvate <=> Pyruvate. ATP + Pyruvate <=> ADP + Phosphoenolpyruvate (R00200, EC 2.7.1.40). Catalysed by pyruvate kinase: pyk (F0358_04255).

[Reaction sequence 39 (genes listed for only part of it)]
Step 1: L-Aspartate <=> 4-Phospho-L-aspartate. Reaction R00480 (F0358_03605, thrA), as in step 1 of reaction sequence 6.
Step 2: 4-Phospho-L-aspartate <=> L-Aspartate 4-semialdehyde. Reaction R02291 (F0358_04665), as in step 2 of reaction sequence 6.
Step 3: L-Aspartate 4-semialdehyde <=> (2S,4S)-4-Hydroxy-2,3,4,5-tetrahydrodipicolinate. Reaction R10147 (F0358_12660, F0358_15865), as in step 3 of reaction sequence 6.
Step 4: (2S,4S)-4-Hydroxy-2,3,4,5-tetrahydrodipicolinate <=> 2,3,4,5-Tetrahydrodipicolinate. Reaction R04198 (F0358_10130, dapB), as in step 4 of reaction sequence 6. Alternatively: Reaction R04199 (F0358_10130, dapB), as in step 4 of reaction sequence 6.
Step 5: 2,3,4,5-Tetrahydrodipicolinate <=> N-Succinyl-2-L-amino-6-oxoheptanedioate. Succinyl-CoA + 2,3,4,5-Tetrahydrodipicolinate + H2O <=> CoA + N-Succinyl-2-L-amino-6-oxoheptanedioate (R04365, EC 2.3.1.117). Catalysed by 2,3,4,5-tetrahydropyridine-2,6-dicarboxylate N-succinyltransferase: F0358_09805.
Step 6: N-Succinyl-2-L-amino-6-oxoheptanedioate <=> N-Succinyl-LL-2,6-diaminoheptanedioate. N-Succinyl-LL-2,6-diaminoheptanedioate + 2-Oxoglutarate <=> N-Succinyl-2-L-amino-6-oxoheptanedioate + L-Glutamate (R04475, EC 2.6.1.17). Catalysed by acetylornithine/N-succinyldiaminopimelate aminotransferase: F0358_01485, F0358_12580.
Step 7: N-Succinyl-LL-2,6-diaminoheptanedioate <=> LL-2,6-Diaminoheptanedioate. Reaction R02734. No gene is listed for this step.
Step 8: LL-2,6-Diaminoheptanedioate <=> meso-2,6-Diaminoheptanedioate. Reaction R02735 (F0358_02460), as in step 6 of reaction sequence 6.
Step 9: meso-2,6-Diaminoheptanedioate <=> L-Lysine. Reaction R00451 (lysA), as in step 7 of reaction sequence 6.

[Reaction sequence 40 (genes listed for only part of it)]
Step 1: GTP <=> 2,5-Diamino-6-(5-phospho-D-ribosylamino)pyrimidin-4(3H)-one. GTP + 4 H2O <=> Formate + 2,5-Diamino-6-(5-phospho-D-ribosylamino)pyrimidin-4(3H)-one + 2 Orthophosphate (R00425, EC 3.5.4.25). Catalysed by 3,4-dihydroxy 2-butanone 4-phosphate synthase / GTP cyclohydrolase II: ribB (F0358_07275).
Step 2: 2,5-Diamino-6-(5-phospho-D-ribosylamino)pyrimidin-4(3H)-one <=> 5-Amino-6-(5'-phosphoribosylamino)uracil. 2,5-Diamino-6-(5-phospho-D-ribosylamino)pyrimidin-4(3H)-one + H2O <=> 5-Amino-6-(5'-phosphoribosylamino)uracil + Ammonia (R03459, EC 3.5.4.26). Catalysed by diaminohydroxyphosphoribosylaminopyrimidine deaminase / 5-amino-6-(5-phosphoribosylamino)uracil reductase: ribD (F0358_11070).
Step 3: 5-Amino-6-(5'-phosphoribosylamino)uracil <=> 5-Amino-6-(5'-phospho-D-ribitylamino)uracil. 5-Amino-6-(5'-phospho-D-ribitylamino)uracil + NADP+ <=> 5-Amino-6-(5'-phosphoribosylamino)uracil + NADPH + H+ (R03458, EC 1.1.1.193). Catalysed by diaminohydroxyphosphoribosylaminopyrimidine deaminase / 5-amino-6-(5-phosphoribosylamino)uracil reductase: ribD.
Step 4: 5-Amino-6-(5'-phospho-D-ribitylamino)uracil <=> 5-Amino-6-(1-D-ribitylamino)uracil. Reaction R07280. No gene is listed for this step.
Step 5: New starting compound: D-Ribulose 5-phosphate <=> L-3,4-Dihydroxybutan-2-one 4-phosphate. D-Ribulose 5-phosphate <=> L-3,4-Dihydroxybutan-2-one 4-phosphate + Formate (R07281, EC 4.1.99.12). Catalysed by 3,4-dihydroxy 2-butanone 4-phosphate synthase: ribB (F0358_09900); 3,4-dihydroxy 2-butanone 4-phosphate synthase / GTP cyclohydrolase II: ribB.
Step 6: 5-Amino-6-(1-D-ribitylamino)uracil + L-3,4-Dihydroxybutan-2-one 4-phosphate <=> 6,7-Dimethyl-8-(D-ribityl)lumazine. 5-Amino-6-(1-D-ribitylamino)uracil + L-3,4-Dihydroxybutan-2-one 4-phosphate <=> 6,7-Dimethyl-8-(D-ribityl)lumazine + 2 H2O + Orthophosphate (R04457, EC 2.5.1.78). Catalysed by 6,7-dimethyl-8-ribityllumazine synthase: F0358_03040.
Step 7: 6,7-Dimethyl-8-(D-ribityl)lumazine <=> Riboflavin. 2 6,7-Dimethyl-8-(D-ribityl)lumazine <=> Riboflavin + 5-Amino-6-(1-D-ribitylamino)uracil (R00066, EC 2.5.1.9). Catalysed by riboflavin synthase: F0358_04295.
Step 8: Riboflavin <=> FMN. ATP + Riboflavin <=> ADP + FMN (R00549, EC 2.7.1.26). Catalysed by riboflavin kinase / FMN adenylyltransferase: F0358_04685.
Step 9: FMN <=> FAD. ATP + FMN <=> Diphosphate + FAD (R00161, EC 2.7.7.2). Catalysed by riboflavin kinase / FMN adenylyltransferase: F0358_04685.

[Reaction sequence 41 (genes listed for only part of it)]
Step 1: UDP-N-acetyl-alpha-D-glucosamine <=> UDP-3-O-(3-hydroxytetradecanoyl)-N-acetylglucosamine. (3R)-3-Hydroxytetradecanoyl-[acyl-carrier protein] + UDP-N-acetyl-alpha-D-glucosamine <=> Acyl-carrier protein + UDP-3-O-(3-hydroxytetradecanoyl)-N-acetylglucosamine (R04567, EC 2.3.1.129). Catalysed by UDP-N-acetylglucosamine acyltransferase: lpxA (F0358_11535).
Step 2: UDP-3-O-(3-hydroxytetradecanoyl)-N-acetylglucosamine <=> UDP-3-O-(3-hydroxytetradecanoyl)-D-glucosamine. UDP-3-O-(3-hydroxytetradecanoyl)-N-acetylglucosamine + H2O <=> UDP-3-O-(3-hydroxytetradecanoyl)-D-glucosamine + Acetate (R04587, EC 3.5.1.108). Catalysed by UDP-3-O-[3-hydroxymyristoyl] N-acetylglucosamine deacetylase / 3-hydroxyacyl-[acyl-carrier-protein] dehydratase: F0358_11530.
Step 3: UDP-3-O-(3-hydroxytetradecanoyl)-D-glucosamine <=> UDP-2,3-bis(3-hydroxytetradecanoyl)glucosamine. UDP-3-O-(3-hydroxytetradecanoyl)-D-glucosamine + (3R)-3-Hydroxytetradecanoyl-[acyl-carrier protein] <=> UDP-2,3-bis(3-hydroxytetradecanoyl)glucosamine + Acyl-carrier protein (R04550, EC 2.3.1.191). Catalysed by UDP-3-O-[3-hydroxymyristoyl] glucosamine N-acyltransferase: F0358_00115, lpxD (F0358_11525).
Step 4: UDP-2,3-bis(3-hydroxytetradecanoyl)glucosamine <=> Lipid X. UDP-2,3-bis(3-hydroxytetradecanoyl)glucosamine + H2O <=> UMP + Lipid X (R04549, EC 3.6.1.54). Catalysed by UDP-2,3-diacylglucosamine hydrolase: F0358_04370.
Step 5: UDP-2,3-bis(3-hydroxytetradecanoyl)glucosamine + Lipid X <=> Lipid A disaccharide. UDP-2,3-bis(3-hydroxytetradecanoyl)glucosamine + Lipid X <=> UDP + Lipid A disaccharide (R04606, EC 2.4.1.182). Catalysed by lipid-A-disaccharide synthase: lpxB (F0358_05395).
Step 6: Lipid A disaccharide <=> 2,3,2'3'-Tetrakis(3-hydroxytetradecanoyl)-D-glucosaminyl-1,6-beta-D-glucosamine 1,4'-bisphosphate. ATP + Lipid A disaccharide <=> ADP + 2,3,2'3'-Tetrakis(3-hydroxytetradecanoyl)-D-glucosaminyl-1,6-beta-D-glucosamine 1,4'-bisphosphate (R04657, EC 2.7.1.130). Catalysed by tetraacyldisaccharide 4'-kinase: lpxK (F0358_11385).
Step 7: 2,3,2'3'-Tetrakis(3-hydroxytetradecanoyl)-D-glucosaminyl-1,6-beta-D-glucosamine 1,4'-bisphosphate <=> 3-Deoxy-D-manno-octulosonyl-lipid IV(A). 2,3,2'3'-Tetrakis(3-hydroxytetradecanoyl)-D-glucosaminyl-1,6-beta-D-glucosamine 1,4'-bisphosphate + CMP-3-deoxy-D-manno-octulosonate <=> 3-Deoxy-D-manno-octulosonyl-lipid IV(A) + CMP (R04658, EC 2.4.99.12). Catalysed by 3-deoxy-D-manno-octulosonic-acid transferase: F0358_08115.
Step 8: 3-Deoxy-D-manno-octulosonyl-lipid IV(A) <=> KDO2-lipid IVA. 3-Deoxy-D-manno-octulosonyl-lipid IV(A) + CMP-3-deoxy-D-manno-octulosonate <=> KDO2-lipid IVA + CMP (R05074, EC 2.4.99.13). Catalysed by 3-deoxy-D-manno-octulosonic-acid transferase: F0358_08115.
Step 9: KDO2-lipid IVA <=> Lauroyl-KDO2-lipid IV(A). Reaction R05146. No gene is listed for this step.
Step 10: Lauroyl-KDO2-lipid IV(A) <=> KDO2-lipid A. Reaction R05075. No gene is listed for this step.

Name of this pathway: Metabolic pathways - Empedobacter brevis
KEGG pathway ebv01100
